blankName (saracardoso/Metabolic_Models): Purine metabolism
Organism: Homo sapiens
104 reactions and 138 genes.

- ADP + H2O -> AMP + H+ + Pi in the cytosol. MAR03998 (EC 3.6.1.5, 3.6.1.6), encoded by ENTPD2 or ENTPD1 or ENTPD3 or CANT1 or ENTPD5 or ENTPD8 or ENTPD4 or ENTPD6. PMID 11278936. Closed in the default model.
- ATP -> cAMP + PPi in the cytosol. MAR04000 (EC 4.6.1.1, 4.6.1.2), encoded by (GUCY1B1 and GUCY1A1) or GUCY2C or ADCY2 or GUCY2F or ADCY7 or ADCY4 or GUCY2D or ADCY3 or ADCY10 or GUCY1A2 or ADCY8 or NPR2 or ADCY9 or ADCY1 or NPR1 or ADCY5 or ADCY6. PMID 10966920, 15659711.
- cAMP + H2O -> AMP + H+ in the cytosol. MAR04014 (EC 3.1.4.17), encoded by PDE4A or PDE8A or PDE6C or PDE4C or PDE10A or PDE8B or PDE4D or PDE1A or PDE1B or PDE11A or PDE6A or PDE6B or IL18BP or PDE5A or PDE6H or PDE3B or PDE1C or PDE6D or PDE9A or PDE7B or PDE3A or PDE4B or PDE6G or PDE2A or PDE7A. PMID 10441464, 11368177, 14604994, 17324123, 3007144. Closed in the default model.
- 2 ADP <-> AMP + ATP in the cytosol. MAR04002 (EC 2.7.4.3), encoded by AK2 or AK6 or AK1 or AK7 or AK3 or AK5 or AK9 or AK4 or AK8 or TAF9. PMID 16798851, 1969292, 211388, 6182143, 6244157.
- 2 ADP -> AMP + ATP in the mitochondria. MAR04004 (EC 2.7.4.3), encoded by AK2 or AK6 or AK1 or AK7 or AK3 or AK5 or AK9 or AK4 or AK8 or TAF9. PMID 16798851, 1969292, 211388, 6182143, 6244157. Closed in the default model.
- AMP + H2O -> adenosine + Pi in the cytosol. MAR04010 (EC 3.1.3.5), encoded by ACP3 or NT5C2 or NT5C1A or NT5C3A or NT5C or NT5E or NT5C3B or RBAK or NT5C1B or NT5M or NT5C1B-RDH14. PMID 1550832. Closed in the default model.
- adenosine + ATP -> ADP + AMP + H+ in the cytosol. MAR04012 (EC 2.7.1.20, 2.7.1.74), encoded by ADK or DCK. PMID 132087, 3030413, 6315069. Closed in the default model.
- adenosine + H2O -> inosine + NH3 in the cytosol. MAR04481 (EC 3.5.4.4), encoded by ADA2 or ADA. PMID 15016824.
- inosine + Pi <-> hypoxanthine + ribose-1-phosphate in the cytosol. MAR04574 (EC 2.4.2.1), encoded by PNP. PMID 2301, 37803.
- IMP + PPi <-> hypoxanthine + PRPP in the cytosol. MAR04418 (EC 2.4.2.8), encoded by HPRT1. PMID 16861950.
- H2O + hypoxanthine + NAD+ -> H+ + NADH + xanthine in the cytosol. MAR04519 (EC 1.17.1.4), encoded by XDH. PMID 2713424, 8248161.
- H2O + NAD+ + xanthine -> H+ + NADH + urate in the cytosol. MAR04646 (EC 1.17.1.4), encoded by XDH. PMID 11246119, 12632927. Closed in the default model.
- H2O2 + urate -> alloxan + 2 H+ + urea in the cytosol. MAR06602 (EC 1.11.1.7), encoded by PRDX6 or EPX or PXDN or PXDNL or LPO. PMID 10600166. Closed in the default model.
- H2O + urate radical <-> hydroxide + urate in the cytosol. MAR06605, no gene assigned. PMID 8325534.
- ascorbate + urate radical <-> monodehydroascorbate + urate in the cytosol. MAR06606, no gene assigned. PMID 8325534.
- H2O + O2 + urate <-> 5-hydroxyisourate + H2O2 in the cytosol. MAR06611 (EC 1.7.3.3), no gene assigned.
- 5-hydroxyisourate + H2O -> allantoin + CO2 in the cytosol. MAR06610, no gene assigned. PMID 8248161, 11342423.
- urate -> H+ + urate radical in the cytosol. RE2591C (EC 2.5.1.18), no gene assigned. PMID 8325534. Closed in the default model.
- H2O + urate radical -> hydroxyl radical + urate in the cytosol. MAR06607, no gene assigned. Closed in the default model.
- H2O + O2 + xanthine -> H2O2 + urate in the cytosol. MAR04649 (EC 1.17.3.2), encoded by XDH. PMID 16087479, 1643670, 16756494, 18600557, 8343533.
- Pi + xanthosine <-> ribose-1-phosphate + xanthine in the cytosol. MAR04663 (EC 2.4.2.1), encoded by PNP. PMID 2301, 37803.
- guanosine + Pi <-> guanine + ribose-1-phosphate in the cytosol. MAR04651 (EC 2.4.2.15, 2.4.2.1), encoded by PNP. PMID 2301, 37803.
- GMP + PPi <-> guanine + PRPP in the cytosol. MAR04452 (EC 2.4.2.8), encoded by HPRT1. PMID 15178494, 17081813, 7402756.
- guanine + H2O -> NH3 + xanthine in the cytosol. MAR04518 (EC 3.5.4.3), encoded by GDA. PMID 10348987, 14342518, 16742482, 4821397, 4822729, 950009. Closed in the default model.
- PRPP + xanthine -> PPi + xanthosine-5-phosphate in the cytosol. MAR04664 (EC 2.4.2.22), encoded by HPRT1.
- ATP + glutamine + H2O + xanthosine-5-phosphate -> AMP + glutamate + GMP + 2 H+ + PPi in the cytosol. MAR04046 (EC 6.3.5.2), encoded by GMPS. PMID 3436958, 6260205, 8089153. Closed in the default model.
- ADP + GDP <-> ATP + GMP in the cytosol. MAR04020 (EC 2.7.4.8), encoded by GUK1. PMID 8663313.
- GMP + H+ + NADPH -> IMP + NADP+ + NH3 in the cytosol. MAR04419 (EC 1.7.1.7), encoded by GMPR2 or GMPR. PMID 12009299, 12669231. Closed in the default model.
- FAICAR <-> H2O + IMP in the cytosol. MAR04038 (EC 3.5.4.10), encoded by ATIC. PMID 8567683, 9332377.
- H2O + IMP + NAD+ -> H+ + NADH + xanthosine-5-phosphate in the cytosol. MAR04040 (EC 1.1.1.205), encoded by IMPDH1 or IMPDH2. PMID 4371273. Closed in the default model.
- ATP + NH3 + xanthosine-5-phosphate -> AMP + GMP + H+ + PPi in the cytosol. MAR04453 (EC 6.3.4.1), encoded by GMPS. PMID 6260205, 6698284, 7559506, 7706277, 8089153.
- GMP + H2O -> guanosine + Pi in the cytosol. MAR04449 (EC 3.1.3.5), encoded by ACP3 or NT5C2 or NT5C1A or NT5C3A or NT5C or NT5E or NT5C3B or RBAK or NT5C1B or NT5M or NT5C1B-RDH14. PMID 10899995. Closed in the default model.
- H2O + xanthosine-5-phosphate -> Pi + xanthosine in the cytosol. MAR04705 (EC 3.1.3.5), encoded by ACP3 or NT5C2 or NT5C1A or NT5C3A or NT5C or NT5E or NT5C3B or RBAK or NT5C1B or NT5M or NT5C1B-RDH14. PMID 11690631, 17405878, 6284244, 7999131. Closed in the default model.
- aspartate + GTP + IMP -> adenylosuccinate + GDP + 2 H+ + Pi in the cytosol. MAR04042 (EC 6.3.4.4), encoded by ADSS2 or ADSS1. PMID 1592113. Closed in the default model.
- H2O + IMP -> inosine + Pi in the cytosol. MAR04417 (EC 3.1.3.5), encoded by ACP3 or NT5C2 or NT5C1A or NT5C3A or NT5C or NT5E or NT5C3B or RBAK or NT5C1B or NT5M or NT5C1B-RDH14. PMID 11690631, 7999131. Closed in the default model.
- ATP + inosine -> ADP + H+ + IMP in the cytosol. Insosine Kinase, no gene assigned. Closed in the default model.
- 2-deoxy-D-ribose-1-phosphate + guanine -> deoxyguanosine + Pi in the cytosol. MAR04603 (EC 2.4.2.1, 2.4.2.4), encoded by TYMP or PNP. PMID 2301, 37803. Closed in the default model.
- ATP + deoxyguanosine -> ADP + dGMP + H+ in the cytosol. MAR04600 (EC 2.7.1.113), encoded by DGUOK. PMID 15748706.
- dGMP + H2O -> deoxyguanosine + Pi in the cytosol. MAR04602 (EC 3.1.3.5), encoded by ACP3 or NT5C2 or NT5C1A or NT5C3A or NT5C or NT5E or NT5C3B or RBAK or NT5C1B or NT5M or NT5C1B-RDH14. PMID 11690631, 17405878, 6284244, 7999131.
- ADP + dGDP <-> ATP + dGMP in the cytosol. MAR05353 (EC 2.7.4.8), encoded by GUK1. PMID 164875, 211390, 3024975, 4307347, 5552394.
- AMP + PPi <-> adenine + PRPP in the cytosol. MAR04085 (EC 2.4.2.7), encoded by APRT. PMID 6778226, 692402.
- 2-deoxy-D-ribose-1-phosphate + adenine <-> deoxyadenosine + Pi in the cytosol. MAR04695 (EC 2.4.2.1, 2.4.2.4), encoded by TYMP or PNP. PMID 2301, 37803.
- deoxyadenosine + H2O -> deoxyinosine + NH3 in the cytosol. MAR04694 (EC 3.5.4.4), encoded by ADA2 or ADA. PMID 12381379, 4625871, 9388.
- adenine + H2O -> hypoxanthine + NH3 in the cytosol. MAR09797, no gene assigned. Closed in the default model.
- H2O + hypoxanthine + O2 -> H2O2 + xanthine in the cytosol. MAR04520 (EC 1.17.3.2), encoded by XDH. PMID 11993848, 1643670, 3010873, 8343533. Closed in the default model.
- 2-deoxy-D-ribose-1-phosphate + hypoxanthine -> deoxyinosine + Pi in the cytosol. MAR04709 (EC 2.4.2.1, 2.4.2.4), encoded by TYMP or PNP. PMID 2301, 37803. Closed in the default model.
- glutamine + H2O + PRPP -> 5-phosphoribosylamine + glutamate + PPi in the cytosol. MAR04406 (EC 2.4.2.14), encoded by PPAT. PMID 447621, 8380692.
- 5-phosphoribosylamine + ATP + glycine -> ADP + GAR + H+ + Pi in the cytosol. MAR04799 (EC 6.3.4.13), encoded by GART. PMID 8299947.
- adenosine + GTP -> AMP + GDP + H+ in the cytosol. Adenosine Kinase, no gene assigned. PMID 16816105, 17403938. Closed in the default model.
- adenosine + dGTP -> AMP + dGDP + H+ in the cytosol. Adenosine Kinase, no gene assigned. PMID 16816105, 17403938. Closed in the default model.
- dGDP + H+ + PEP -> dGTP + pyruvate in the cytosol. MAR04573 (EC 2.7.1.40), encoded by PKM or PKLR. PMID 1009117, 7154942.
- ADP + dGTP -> ATP + dGDP in the cytosol. MAR04570 (EC 2.7.4.6), encoded by NME1-NME2 or NME3 or NME4 or NME5 or NME7 or NME6 or NME1 or NME2. PMID 11768308, 2546816, 2832402. Closed in the default model.
- AMP + H2O -> adenosine + Pi in the extracellular. MAR04081 (EC 3.1.3.5), encoded by ACP3 or NT5C2 or NT5C1A or NT5C3A or NT5C or NT5E or NT5C3B or RBAK or NT5C1B or NT5M or NT5C1B-RDH14. PMID 1550832. Closed in the default model.
- adenosine + H2O -> inosine + NH3 in the extracellular. MAR04482 (EC 3.5.4.4), encoded by ADA2 or ADA. PMID 15016824.
- AMP + H2O -> adenosine + Pi in the mitochondria. MAR04082 (EC 3.1.3.5), encoded by ACP3 or NT5C2 or NT5C1A or NT5C3A or NT5C or NT5E or NT5C3B or RBAK or NT5C1B or NT5M or NT5C1B-RDH14. PMID 1550832. Closed in the default model.
- GTP -> cGMP + PPi in the cytosol. MAR04022 (EC 4.6.1.1, 4.6.1.2), encoded by (GUCY1B1 and GUCY1A1) or GUCY2C or ADCY2 or GUCY2F or ADCY7 or ADCY4 or GUCY2D or ADCY3 or ADCY10 or GUCY1A2 or ADCY8 or NPR2 or ADCY9 or ADCY1 or NPR1 or ADCY5 or ADCY6. PMID 11952099.
- cGMP + H2O -> GMP + H+ in the cytosol. MAR04048 (EC 3.1.4.17, 3.1.4.35), encoded by PDE4A or PDE8A or PDE6C or PDE4C or PDE10A or PDE8B or PDE4D or PDE1A or PDE1B or PDE11A or PDE6A or PDE6B or IL18BP or PDE5A or PDE6H or PDE3B or PDE1C or PDE6D or PDE9A or PDE7B or PDE3A or PDE4B or PDE6G or PDE2A or PDE7A. PMID 14604994. Closed in the default model.
- AMP + H2O -> IMP + NH3 in the cytosol. MAR04080 (EC 3.5.4.17, 3.5.4.6), encoded by AMPD2 or AMPD1 or AMPD3. PMID 12482028, 7034783. Closed in the default model.
- AMP + PPi <-> adenine + PRPP in the extracellular. MAR04086 (EC 2.4.2.7), encoded by APRT. PMID 6778226, 692402.
- GDP + H2O -> GMP + H+ + Pi in the extracellular. MAR04134 (EC 3.6.1.5, 3.6.1.6, 3.6.1.42), encoded by ENTPD2 or ENTPD1 or ENTPD3 or CANT1 or ENTPD5 or ENTPD8 or ENTPD4 or ENTPD6. PMID 8529670.
- GMP + H2O -> guanosine + Pi in the extracellular. MAR04450 (EC 3.1.3.5), encoded by ACP3 or NT5C2 or NT5C1A or NT5C3A or NT5C or NT5E or NT5C3B or RBAK or NT5C1B or NT5M or NT5C1B-RDH14. PMID 10899995.
- ADP + GDP <-> ATP + GMP in the mitochondria. MAR04135 (EC 2.7.4.8), encoded by GUK1. PMID 8663313.
- ADP + GMP + H+ -> ATP + guanosine in the mitochondria. MAR04451 (EC 2.7.1.73), no gene assigned.
- GTP + H2O -> GMP + H+ + PPi in the cytosol. MAR04168 (EC 3.6.1.19, 3.6.1.8), encoded by ITPA. PMID 11278832, 4310599.
- GDP + H+ + PEP -> GTP + pyruvate in the cytosol. MAR04171 (EC 2.7.1.40), encoded by PKM or PKLR. PMID 1009117, 7154942.
- H2O + ITP -> H+ + IDP + Pi in the extracellular. MAR04290 (EC 3.6.1.5), encoded by ENTPD1 or ENTPD3 or ENTPD8. PMID 15652174, 16752921, 17095758. Closed in the default model.
- AMP + fumarate -> adenylosuccinate in the cytosol. MAR04412 (EC 4.3.2.2), encoded by TNRC6B or ADSL. PMID 1872474. Closed in the default model.
- glucose + ITP -> glucose-6-phosphate + H+ + IDP in the cytosol. MAR04486 (EC 2.7.1.1), encoded by HKDC1 or HK1 or HK2 or HK3. PMID 16906315, 7061426, 7150652, 8717435. Closed in the default model.
- fructose + ITP -> fructose-6-phosphate + H+ + IDP in the cytosol. MAR04488 (EC 2.7.1.1), encoded by HKDC1 or HK1 or HK2 or HK3. PMID 16906315, 7061426, 7150652, 8717435. Closed in the default model.
- ITP + mannose -> H+ + IDP + mannose-6-phosphate in the cytosol. MAR04492 (EC 2.7.1.1), encoded by HKDC1 or HK1 or HK2 or HK3. PMID 16906315, 7061426, 7150652, 8717435. Closed in the default model.
- glucosamine + ITP -> glucosamine-6-phosphate + H+ + IDP in the cytosol. MAR04495 (EC 2.7.1.1), encoded by HKDC1 or HK1 or HK2 or HK3. PMID 16906315, 7061426, 7150652, 8717435. Closed in the default model.
- ATP + thioredoxin -> dATP + H2O + oxidized thioredoxin in the cytosol. MAR04611 (EC 1.17.4.1), encoded by (RRM2B and TXN2 and RRM1 and RRM2) or (RRM2B and TXN and RRM1 and RRM2). PMID 6121703, 8074691.
- dATP + glucose -> dADP + glucose-6-phosphate + H+ in the cytosol. MAR04487 (EC 2.7.1.1), encoded by HKDC1 or HK1 or HK2 or HK3. PMID 16906315, 7061426, 7150652, 8717435. Closed in the default model.
- dADP + H+ + PEP -> dATP + pyruvate in the cytosol. MAR04421 (EC 2.7.1.40), encoded by PKM or PKLR. PMID 1009117, 7154942.
- dATP + fructose -> dADP + fructose-6-phosphate + H+ in the cytosol. MAR04489 (EC 2.7.1.1), encoded by HKDC1 or HK1 or HK2 or HK3. PMID 16906315, 7061426, 7150652, 8717435. Closed in the default model.
- ADP + dADP -> ATP + dAMP in the cytosol. MAR04480 (EC 2.7.4.11, 2.7.4.3), encoded by AK2 or ACADVL or AK6 or ACOX3 or AK1 or ACADM or AK7 or AK3 or ACAD8 or AK5 or AK9 or AK4 or AK8 or ACAD9. PMID 11768308. Closed in the default model.
- dAMP + H2O -> deoxyadenosine + Pi in the cytosol. MAR04632 (EC 3.1.3.5), encoded by ACP3 or NT5C2 or NT5C1A or NT5C3A or NT5C or NT5E or NT5C3B or RBAK or NT5C1B or NT5M or NT5C1B-RDH14. PMID 11690631, 17405878, 6284244, 7999131. Closed in the default model.
- dATP + mannose -> dADP + H+ + mannose-6-phosphate in the cytosol. MAR04493 (EC 2.7.1.1), encoded by HKDC1 or HK1 or HK2 or HK3. PMID 16906315, 7061426, 7150652, 8717435. Closed in the default model.
- dATP + glucosamine -> dADP + glucosamine-6-phosphate + H+ in the cytosol. MAR04496 (EC 2.7.1.1), encoded by HKDC1 or HK1 or HK2 or HK3. PMID 16906315, 7061426, 7150652, 8717435.
- ADP + dATP -> ATP + dADP in the cytosol. MAR04044 (EC 2.7.4.6), encoded by NME1-NME2 or NME3 or NME4 or NME5 or NME7 or NME6 or NME1 or NME2. PMID 11768308. Closed in the default model.
- ADP + thioredoxin -> dADP + H2O + oxidized thioredoxin in the cytosol. MAR04612 (EC 1.17.4.1), encoded by (RRM2B and TXN2 and RRM1 and RRM2) or (RRM2B and TXN and RRM1 and RRM2). PMID 6121703, 8074691.
- GTP + thioredoxin -> dGTP + H2O + oxidized thioredoxin in the cytosol. MAR04614 (EC 1.17.4.1), encoded by (RRM2B and TXN2 and RRM1 and RRM2) or (RRM2B and TXN and RRM1 and RRM2). PMID 6121703, 8074691.
- GDP + thioredoxin -> dGDP + H2O + oxidized thioredoxin in the cytosol. MAR04615 (EC 1.17.4.1), encoded by (RRM2B and TXN2 and RRM1 and RRM2) or (RRM2B and TXN and RRM1 and RRM2). PMID 6121703, 8074691.
- CTP + thioredoxin -> dCTP + H2O + oxidized thioredoxin in the cytosol. MAR04617 (EC 1.17.4.1), encoded by (RRM2B and TXN2 and RRM1 and RRM2) or (RRM2B and TXN and RRM1 and RRM2). PMID 6121703, 8074691.
- thioredoxin + UTP -> dUTP + H2O + oxidized thioredoxin in the cytosol. MAR04618 (EC 1.17.4.1), encoded by (RRM2B and TXN2 and RRM1 and RRM2) or (RRM2B and TXN and RRM1 and RRM2). PMID 6121703, 8074691.
- CDP + thioredoxin -> dCDP + H2O + oxidized thioredoxin in the cytosol. MAR04619 (EC 1.17.4.1), encoded by (RRM2B and TXN2 and RRM1 and RRM2) or (RRM2B and TXN and RRM1 and RRM2). PMID 6121703, 8074691.
- thioredoxin + UDP -> dUDP + H2O + oxidized thioredoxin in the cytosol. MAR04621 (EC 1.17.4.1), encoded by (RRM2B and TXN2 and RRM1 and RRM2) or (RRM2B and TXN and RRM1 and RRM2). PMID 6121703, 8074691.
- 5-phosphoribosyl-4-carboxy-5-aminoimidazole + H+ <-> AIR + CO2 in the cytosol. MAR04804 (EC 4.1.1.21), encoded by PAICS. PMID 4772278.
- ATP + glutamine + H2O + N-formyl-GAR -> 5-phosphoribosylformylglycinamidine + ADP + glutamate + H+ + Pi in the cytosol. MAR04808 (EC 6.3.5.3), encoded by PFAS. PMID 6722784.
- 5-phosphoribosylformylglycinamidine + ATP -> ADP + AIR + 2 H+ + Pi in the cytosol. MAR04802 (EC 6.3.3.1), encoded by GART. PMID 4084560.
- 5-phosphoribosyl-4-carboxy-5-aminoimidazole + aspartate + ATP -> ADP + H+ + Pi + SAICAR in the cytosol. MAR04810 (EC 6.3.2.6), encoded by PAICS. PMID 17224163.
- AICAR + fumarate <-> SAICAR in the cytosol. MAR04812 (EC 4.3.2.2), encoded by TNRC6B or ADSL. PMID 1872474.
- 10-formyl-THF + AICAR <-> FAICAR + THF in the cytosol. MAR04814 (EC 2.1.2.3), encoded by ATIC. PMID 11381136.
- GTP + uridine -> GDP + H+ + UMP in the cytosol. MAR05301 (EC 2.7.1.48), encoded by UCK1 or UCK2 or UCKL1.
- H2O2 + urate <-> alloxan + 2 H+ + urea in the extracellular. MAR06603 (EC 1.11.1.7), encoded by PRDX6 or EPX or PXDN or PXDNL or LPO. PMID 10600166.
- ADP-ribose + H2O -> AMP + 2 H+ + ribose-5-phosphate in the cytosol. MAR07144 (EC 3.6.1.13, 3.6.1.53), encoded by TRPM2 or NUDT5 or ADPRM or NUDT9. Closed in the default model.
- H2O + hypoxanthine + O2 -> H2O2 + xanthine in the peroxisome. MAR08755 (EC 1.17.3.2), encoded by XDH. Closed in the default model.
- H2O + NAD+ + xanthine -> H+ + NADH + urate in the peroxisome. MAR04648 (EC 1.17.1.4), encoded by XDH. PMID 11246119, 12632927. Closed in the default model.
- H2O + O2 + xanthine -> H2O2 + urate in the peroxisome. MAR04650 (EC 1.17.3.2), encoded by XDH. PMID 16087479, 1643670, 16756494, 18600557, 8343533. Closed in the default model.
- ADP + GTP -> ATP + GDP in the cytosol. MAR04016 (EC 2.7.4.6), encoded by NME1-NME2 or NME3 or NME4 or NME5 or NME7 or NME6 or NME1 or NME2. PMID 11768308. Closed in the default model.
- ADP + GTP -> ATP + GDP in the mitochondria. MAR04018 (EC 2.7.4.6), encoded by NME1-NME2 or NME3 or NME4 or NME5 or NME7 or NME6 or NME1 or NME2. PMID 11768308. Closed in the default model.
- ADP + ITP -> ATP + IDP in the cytosol. MAR04291 (EC 2.7.4.6), encoded by NME1-NME2 or NME3 or NME4 or NME5 or NME7 or NME6 or NME1 or NME2. PMID 11768308. Closed in the default model.
- ADP + dATP -> ATP + dADP in the mitochondria. MAR04420 (EC 2.7.4.6), encoded by NME1-NME2 or NME3 or NME4 or NME5 or NME7 or NME6 or NME1 or NME2. PMID 11768308. Closed in the default model.
- ADP + dGTP -> ATP + dGDP in the mitochondria. MAR04572 (EC 2.7.4.6), encoded by NME1-NME2 or NME3 or NME4 or NME5 or NME7 or NME6 or NME1 or NME2. PMID 11768308, 2546816, 2832402. Closed in the default model.